A KEGG organism pathway
Organism: Acinetobacter sp. P1332 (Prokaryotes > Bacteria > other Gammaproteobacteria > Acinetobacter)
Derived from the reference map by orthology, which does not show that the pathway is active here.
Only part of this genome's gene assignments is listed here.

Reactions
- Trinitrotoluene => 4-Hydroxylamino-2,6-dinitrotoluene. Trinitrotoluene + 2 NADPH + 2 H+ <=> 4-Hydroxylamino-2,6-dinitrotoluene + 2 NADP+ + H2O (R08014, EC 1.-.-.-). Catalysed by nitroreductase / dihydropteridine reductase: nfsB (ACFN7Z_07805).
- Trinitrotoluene => 4-Hydroxylamino-2,6-dinitrotoluene. Trinitrotoluene + 2 NADH + 2 H+ <=> 4-Hydroxylamino-2,6-dinitrotoluene + 2 NAD+ + H2O (R08017, EC 1.-.-.-). Catalysed by nitroreductase / dihydropteridine reductase: nfsB.
- Trinitrotoluene => 2-Hydroxylamino-4,6-dinitrotoluene. Trinitrotoluene + 2 NADH + 2 H+ <=> 2-Hydroxylamino-4,6-dinitrotoluene + 2 NAD+ + H2O (R08042, EC 1.-.-.-). Catalysed by nitroreductase / dihydropteridine reductase: nfsB.

This pathway is Nitrotoluene degradation - Acinetobacter sp. P1332.
KEGG pathway acpz00633
Class: Metabolism > Xenobiotics biodegradation and metabolism
